One subsystem of AGORA2 Streptococcus agalactiae CCUG 39096 A, a genome-scale metabolic model of Streptococcus agalactiae CCUG 39096 A, version 2.01: 16 reactions and 12 genes.

- S-Adenosyl-L-methionine + zymosterol ⇌ S-Adenosyl-L-homocysteine + Fecosterol + H+ in the cytosol. S-Adenosyl-L-methionine:zymosterol C-methyltransferase, encoded by SAG0067_RS113915 or WP_000158597.1.
- S-Adenosyl-L-methionine + Cycloartenol ⇌ 24-Methylenecycloartanol + S-Adenosyl-L-homocysteine + H+ in the cytosol. S-Adenosyl-L-methionine: Cycloartenol Methyltransferase, encoded by WP_000158597.1 or SAG0067_RS113915.
- S-Adenosyl-L-methionine + Apigenin ⇌ Acacetin + S-Adenosyl-L-homocysteine + H+ in the cytosol. S-Adenosyl-L-methionine:5,7,4-trihydroxyflavone 4-O-methyltransferase, encoded by SAG0067_RS112065 or WP_000244914.1.
- Caffeoyl-CoA + Pelargonidin 3,5-di-beta-D-glucoside ⇌ CoA + H+ + Pelargonidin 3-glucoside 5-caffeoylglucoside in the cytosol. hydroxycinnamoyl-CoA:anthocyanidin 3,5-diglucoside 5-O-glucoside-6-O-hydroxycinnamoyltransferase, encoded by SAG0067_RS121110.
- Caffeoyl-CoA + Delphinidin 3,5-diglucoside ⇌ CoA + Delphinidin 3-glucoside 5-caffoyl-glucoside + H+ in the cytosol. hydroxycinnamoyl-CoA:anthocyanidin 3,5-diglucoside 5-O-glucoside-6-O-hydroxycinnamoyltransferase, encoded by SAG0067_RS121110.
- 4-coumaroyl-CoA(4-) + Pelargonidin 3,5-di-beta-D-glucoside ⇌ Pelargonidin 3-O-beta-D-glucoside 5-O-(6-coumaroyl-beta-D-glucoside) + CoA in the cytosol. hydroxycinnamoyl-CoA:anthocyanidin 3,5-diglucoside 5-O-glucoside-6-O-hydroxycinnamoyltransferase, encoded by SAG0067_RS121110.
- 4-coumaroyl-CoA(4-) + Delphinidin 3,5-diglucoside ⇌ Delphinidin 3-O-beta-D-glucoside 5-O-(6-coumaroyl-beta-D-glucoside) + CoA in the cytosol. hydroxycinnamoyl-CoA:anthocyanidin 3,5-diglucoside 5-O-glucoside-6-O-hydroxycinnamoyltransferase, encoded by SAG0067_RS121110.
- Caffeoyl-CoA + Cyanin ⇌ Cyanidin 3-glucoside 5-caffeoylglucoside + CoA + H+ in the cytosol. hydroxycinnamoyl-CoA:anthocyanidin 3,5-diglucoside 5-O-glucoside-6-O-hydroxycinnamoyltransferase, encoded by SAG0067_RS121110.
- 4-coumaroyl-CoA(4-) + Cyanin ⇌ Cyanidin 3-O-beta-D-glucoside 5-O-(6-coumaroyl-beta-D-glucoside) + CoA in the cytosol. hydroxycinnamoyl-CoA:anthocyanidin 3,5-diglucoside 5-O-glucoside-6-O-hydroxycinnamoyltransferase, encoded by SAG0067_RS121110.
- NAD+ + (R)-Mandelate ⇌ Benzoylformate + H+ + NADH in the cytosol. (R)-mandelate:NAD+ 2-oxidoreductase, encoded by WP_000542450.1 or SAG0067_RS114450.
- H2O + NAD+ + (R)-(+)-Citronellal ⇌ Citronellate + 2 H+ + NADH in the cytosol. (R)-(+)-Citronellal:NAD+ Oxidoreductase, encoded by WP_000542450.1 or SAG0067_RS114450.
- H2O + NAD+ + (S)-3,7-Dimethyloct-6-enal ⇌ Citronellate + 2 H+ + NADH in the cytosol. (S)-(-)-Citronellal:NAD+ Oxidoreductase, encoded by SAG0067_RS114450 or WP_000542450.1.
- NADP+ + Thiomorpholine 3-carboxylate ⇌ 3,4-Dehydrothiomorpholine-3-carboxylate + H+ + NADPH in the cytosol. thiomorpholine-3-carboxylate:NADP+ 5,6-oxidoreductase, encoded by WP_000766632.1 or WP_000673643.1.
- NAD+ + Thiomorpholine 3-carboxylate ⇌ 3,4-Dehydrothiomorpholine-3-carboxylate + H+ + NADH in the cytosol. thiomorpholine-3-carboxylate:NAD+ 5,6-oxidoreductase, encoded by WP_000673643.1 or WP_000766632.1.
- Violaxanthin ⇌ Neoxanthin in the cytosol. violaxanthin-neoxanthin isomerase (epoxide-opening), encoded by SAG0067_RS115650 or WP_000049272.1 or WP_000675284.1.
- 9-cis-Neoxanthin ⇌ 9-cis-Violaxanthin in the cytosol. violaxanthin-neoxanthin isomerase (epoxide-opening), encoded by WP_000675284.1 or WP_000049272.1 or SAG0067_RS115650.

Genes: SAG0067_RS113915, WP_000158597.1, SAG0067_RS121110, WP_000542450.1, SAG0067_RS114450, SAG0067_RS112065, WP_000244914.1, WP_000766632.1, WP_000673643.1, SAG0067_RS115650, WP_000049272.1, WP_000675284.1

Subsystem: Flavonoid, isoflavonoid, and polyphenol metabolism